PORPHYRIN METABOLISM in an organism or community that the file does not name
Subsystem of reduced_model_WT_P2_Bio141_with_exchange_reactions (LewisLabUCSD/iCHO3K), a genome-scale metabolic model of an organism or community that the file does not name. It holds 15 reactions and 15 genes.

reaction | equation | compartment | EC | gene rule | PMID
5-Aminolevulinate mitochondrial transport | 5-amino-4-oxopentanoate [cytosol] <=> 5-amino-4-oxopentanoate [mitochondrion] | several | - | Slc25a38 | -
Fe(III) reduction (ascorbate) | l-ascorbate + 2 iron (fe3+) => 2 H+ + dehydroascorbate + 2 iron (fe2+) | extracellular space | - | LOC100767807 | -
Heme oxygenase 1 | 5 H+ + 3 o2 + 3 NADPH + protoheme c34h30fen4o4 => 3 h2o + 3 NADP+ + carbon monoxide + biliverdin cytosol + iron (fe2+) | cytosol | 1.14.99.3 | Hmox1 or Hmox2 | -
Nad(p)h biliverdin reductase | H+ + NADPH + biliverdin cytosol => NADP+ + bilirubin cytosol | cytosol | 1.3.1.24 | Blvrb or Blvra | -
Nadh biliverdin reductase | H+ + NADH + biliverdin cytosol => NAD+ + bilirubin cytosol | cytosol | 1.3.1.24 | Blvrb or Blvra | -
porphobilinogen synthase | 2 5-amino-4-oxopentanoate => H+ + 2 h2o + porphobilinogen | cytosol | 4.2.1.24 | Alad | -
hydroxymethylbilane synthase | h2o + 4 porphobilinogen => 4 ammonium + hydroxymethylbilane | cytosol | 2.5.1.61, 4.3.1.8 | Hmbs | -
uroporphyrinogen-III synthase | hydroxymethylbilane => h2o + uroporphyrinogen iii | cytosol | 4.2.1.75 | Uros | -
uroporphyrinogen decarboxylase (uroporphyrinogen III) | 4 H+ + uroporphyrinogen iii => 4 co2 + coproporphyrinogen iii | cytosol | 4.1.1.37 | Urod | -
coproporphyrinogen oxidase (O2 required) | 2 H+ + o2 + coproporphyrinogen iii => 2 h2o + 2 co2 + protoporphyrinogen ix | cytosol | 1.3.3.3 | Cpox | -
GAUGE-R03222 | 3 o2 + protoporphyrinogen ix <=> 3 hydrogen peroxide + protoporphyrin | cytosol | - | Ppox | -
protoporphyrinogen IX mitochondrial transport | protoporphyrinogen ix [cytosol] <=> protoporphyrinogen ix [mitochondrion] | several | - | Tmem14c | -
protoporphyrinogen oxidase, mitochondrial | 3 o2 + 2 protoporphyrinogen ix => 6 h2o + 2 protoporphyrin | mitochondrion | 1.3.3.4 | Ppox | -
Ferrochelatase, mitochondrial | iron (fe2+) + protoporphyrin => 2 H+ + protoheme c34h30fen4o4 | mitochondrion | 4.99.1.1 | Fech | -
NADH:cob(III)alamine oxidoreductase | H+ + NADH + 2 aquacob(iii)alamin => 2 h2o + NAD+ + 2 cob ii alamin c62h88con13o14p | cytosol | 1.16.1.3 | Mtrr | -